Histidine metabolism in Cutibacterium acnes HL110PA3
Subsystem of AGORA2 Cutibacterium acnes HL110PA3, a genome-scale metabolic model of Cutibacterium acnes HL110PA3, version 2.01. It holds 19 reactions and 23 genes.

reaction | equation | compartment | EC | gene rule | PMID
ATPPRT: ATP phosphoribosyltransferase | ATP + 5-Phospho-alpha-D-ribose 1-diphosphate -> Diphosphate + 1-(5-Phosphoribosyl)-ATP | cytosol | 2.4.2.17 | 765079.3.1344_1.peg | -
PRATPP: phosphoribosyl-ATP pyrophosphatase | Water + 1-(5-Phosphoribosyl)-ATP -> proton + Diphosphate + 1-(5-Phosphoribosyl)-AMP | cytosol | 3.6.1.31 | 765079.3.1343_4.peg | -
PRAMPC: phosphoribosyl-AMP cyclohydrolase | Water + 1-(5-Phosphoribosyl)-AMP -> 1-(5-Phosphoribosyl)-5-[(5-phosphoribosylamino)methylideneamino]imidazole-4-carboxamide | cytosol | 3.5.4.19 | 765079.3.1764_5.peg | -
PRMICI: 1-(5-phosphoribosyl)-5-[(5-phosphoribosylamino)methylideneamino)imidazole-4-carboxamide isomerase | 1-(5-Phosphoribosyl)-5-[(5-phosphoribosylamino)methylideneamino]imidazole-4-carboxamide <-> 5-[(5-phospho-1-deoxyribulos-1-ylamino)methylideneamino]-1-(5-phosphoribosyl)imidazole-4-carboxamide | cytosol | 5.3.1.16 | 765079.3.1734_6.peg | -
IG3PS: Imidazole-glycerol-3-phosphate synthase | L-glutamine + 5-[(5-phospho-1-deoxyribulos-1-ylamino)methylideneamino]-1-(5-phosphoribosyl)imidazole-4-carboxamide -> 5-Amino-1-(5-Phospho-D-ribosyl)imidazole-4-carboxamide + D-erythro-1-(Imidazol-4-yl)glycerol 3-phosphate + L-glutamate + proton | cytosol | 2.4.2.- | 765079.3.1735_7.peg | -
IGPDH: imidazoleglycerol-phosphate dehydratase | D-erythro-1-(Imidazol-4-yl)glycerol 3-phosphate -> Water + 3-(Imidazol-4-yl)-2-oxopropyl phosphate | cytosol | 4.2.1.19 | 765079.3.1736_8.peg | -
HSTPTr: Histidinol-phosphate aminotransferase (EC 2.6.1.9) | 2-Oxoglutarate + L-Histidinol phosphate <-> L-glutamate + 3-(Imidazol-4-yl)-2-oxopropyl phosphate | cytosol | 2.6.1.9 | 765079.3.1737_9.peg | -
HISTP: histidinol-phosphatase | Water + L-Histidinol phosphate -> L-Histidinol + hydrogenphosphate | cytosol | 3.1.3.15 | 765079.3.1614_12.peg | -
HISTD: histidinol dehydrogenase | Water + L-Histidinol + 2 Nicotinamide adenine dinucleotide -> 3 proton + L-histidine + 2 Nicotinamide adenine dinucleotide - reduced | cytosol | 1.1.1.23 | 765079.3.1738_15.peg | -
HISD: Histidase | L-histidine -> Ammonium + Urocanate | cytosol | 4.3.1.3 | HMPREF9577_RS03790 or WP_002514604.1 | -
URCN: Urocanase | Water + Urocanate -> 4-Imidazolone-5-propanoate | cytosol | 4.2.1.49 | WP_002533019.1 or HMPREF9577_RS03810 | -
IZPN: Imidazolonepropionase | 4-Imidazolone-5-propanoate + Water -> N-Formimidoyl-L-glutamate + proton | cytosol | 3.5.2.7 | WP_002514602.1 or HMPREF9577_RS03795 | -
FGLU: formimidoylglutamase | N-Formimidoyl-L-glutamate + Water + proton -> Formamide + L-glutamate | cytosol | 3.5.3.8 | HMPREF9577_RS06050 | -
NFLGLNH: N-Formimino-L-glutamate iminohydrolase | N-Formimidoyl-L-glutamate + Water + proton <-> N-Formyl-L-glutamate + Ammonium | cytosol | 3.5.3.8 | HMPREF9577_RS03800 | -
NFORGLUAHi: Nforglu[c] amidohydrolase irreversible | Water + N-Formyl-L-glutamate -> Formate + L-glutamate | cytosol | - | HMPREF9577_RS03805 | -
NFASPAH: N-Formyl-L-aspartate amidohydrolase | Water + N-Formyl-L-aspartate <-> L-aspartate + Formate | cytosol | - | HMPREF9577_RS02270 or WP_002513724.1 | -
HISTDOX: L-histidinol:NAD+ oxidoreductase | L-Histidinol + Nicotinamide adenine dinucleotide <-> proton + L-Histidinal + Nicotinamide adenine dinucleotide - reduced | cytosol | - | (HMPREF9577_RS03045 or WP_002513561.1) or (WP_002513561.1 or HMPREF9577_RS03045) | -
HISTLOX: L-histidinal:NAD+ oxidoreductase | Water + L-Histidinal + Nicotinamide adenine dinucleotide -> 2 proton + L-histidine + Nicotinamide adenine dinucleotide - reduced | cytosol | - | (HMPREF9577_RS03045 or WP_002513561.1) or (HMPREF9577_RS03045 or WP_002513561.1) | -
IMACTD: Imidazole Acetaldeyde Dehydrogenase | Water + imidazole-4-acetaldehyde + Nicotinamide adenine dinucleotide -> 2 proton + imidazol-4-ylacetate + Nicotinamide adenine dinucleotide - reduced | cytosol | 1.2.1.3 | WP_002514744.1 | -